Model Exported from COBRA Toolbox (hongzhonglu/yeast_GEM_multi_omics_analysis): Fructose and mannose metabolism
Organism: Saccharomyces cerevisiae S288C
5 reactions and 5 genes.

- D-mannose 1-phosphate + GTP + H+ -> diphosphate + GDP-alpha-D-mannose in the cytoplasm. mannose-1-phosphate guanylyltransferase, encoded by PSA1.
- D-mannose 1-phosphate <-> D-mannose 6-phosphate in the cytoplasm. phosphomannomutase, encoded by SEC53.
- D-mannose 6-phosphate <-> D-fructose 6-phosphate in the cytoplasm. mannose-6-phosphate isomerase, encoded by PMI40. alternative MetaNetX ID MNXR124423 (PR #220)
- ATP + D-fructose 1-phosphate -> ADP + D-fructose 1,6-bisphosphate + H+ in the cytoplasm. fructose-1-phosphate kinase, no gene assigned.
- ATP + D-glyceraldehyde -> ADP + glyceraldehyde 3-phosphate + H+ in the cytoplasm. D-glyceraldehyde kinase, encoded by DAK1 or DAK2. New rxns from databases curation (PR #304)

Genes: PSA1, PMI40, SEC53, DAK1, DAK2